Benzoate degradation in Dorea longicatena DSM 13814
Subsystem of . (ModelSEED/MicrobiomeNotebooks), a genome-scale metabolic model of Dorea longicatena DSM 13814. It holds 4 reactions and 5 genes.
The model file names no subsystems; reactions are grouped by the subsystem or pathway that their identifiers have in BiGG, VMH, KEGG or MetaCyc, so a group may be only a fragment of its pathway.

1. 4-Carboxymuconolactone carboxy-lyase, EC 4.1.1.44
   H+ + 4-Carboxymuconolactone → CO2 + 3-oxoadipate-enol-lactone  (cytosol)
   Genes: KJIPPC_01145 or KJIPPC_09025 or KJIPPC_11315 or KJIPPC_11320 or KJIPPC_11615

2. dicarboxylate 3oxoacyl-coa thiolase (c7:0), EC 2.3.1.-
   Acetyl-CoA + Glutaryl-CoA → CoA + 3-Ketopimelyl-CoA  (cytosol)

3. 3-hydroxypimeloyl-CoA:NAD+ oxidoreductase, EC 1.1.1.259
   3-Ketopimelyl-CoA + NADH + H+ → 3-Hydroxypimelyl-CoA + NAD  (cytosol)

4. dicarboxylate enoyl-coa hydratase (c7:0), EC 4.2.1.-
   3-Hydroxypimelyl-CoA → H2O + 6-Carboxyhex-2-enoyl-CoA  (cytosol)

Genes: KJIPPC_01145, KJIPPC_09025, KJIPPC_11315, KJIPPC_11320, KJIPPC_11615